glycerol-3-phosphate to hydrogen peroxide electron transport in an organism or community that the file does not name
Subsystem of filtered-Reactions.tbl (DriesClose/Validation-PaRMMoSaHN), a genome-scale metabolic model of an organism or community that the file does not name. It holds 7 reactions and 1 gene.

1. glycerol-3-phosphate dehydrogenase (menaquinone 7) (rxn05739_c0), EC 1.1.5.3
   Glycerol-3-phosphate + Menaquinone 7 => Glycerone-phosphate + mql7  (cytosol)
   Genes: MAHDIM_07115

2. sn-glycerol 3-phosphate:ubiquinone-8 oxidoreductase (rxn08556_c0), EC 1.1.5.3
   Glycerol-3-phosphate + Ubiquinone-8 => Glycerone-phosphate + Ubiquinol-8  (cytosol)
   Genes: MAHDIM_07115

3. glycerol-3-phosphate dehydrogenase (menaquinone-8) (rxn08557_c0), EC 1.1.5.3
   Glycerol-3-phosphate + Menaquinone 8 => Glycerone-phosphate + Menaquinol 8  (cytosol)
   Genes: MAHDIM_07115

4. anaerobic glycerol-3-phosphate dehydrogenase (rxn08558_c0), EC 1.1.5.3
   Glycerol-3-phosphate + 2-Demethylmenaquinone 8 => Glycerone-phosphate + 2-Demethylmenaquinol 8  (cytosol)
   Genes: MAHDIM_07115

5. glycerol-3-phosphate dehydrogenase (methylmenaquinone 7) (rxn13709_c0), EC 1.1.5.3
   Glycerol-3-phosphate + methylmenaquinone 7 => Glycerone-phosphate + methymenaquinol 7  (cytosol)
   Genes: MAHDIM_07115

6. sn-glycerol 3-phosphate:ubiquinone oxidoreductase (rxn14017_c0), EC 1.1.5.3
   Glycerol-3-phosphate + Q => Glycerone-phosphate + QH2  (cytosol)
   Genes: MAHDIM_07115

7. sn-glycerol 3-phosphate:quinone oxidoreductase (rxn14229_c0), EC 1.1.5.3
   Glycerol-3-phosphate + Chinone => Glycerone-phosphate + Quinol  (cytosol)
   Genes: MAHDIM_07115